KBase model GCF_000008685.2: Exchange and demand reactions
Organism: Borreliella burgdorferi B31
65 reactions.

Boundary reactions, extracellular space, leaves the system: CELB; Gly-Gln; CO2; L-Proline; L-Arginine; Gly-Tyr; Gly-Phe; Galactose; Ornithine; ala-L-asp-L; Thyminose; BET; Gly-Cys; Gly-Leu; ala-L-glu-L; Salicin; Sorbitol; Dulcose; D-Mannose; gly-glu-L; D-Mannitol; Sucrose; met-L-ala-L; L-Lactate; Maltose; HYXN; Ala-His; Ursin; Gly-Met; Cys-Gly; Spermidine; ala-L-Thr-L; D-Ribose; Ala-Gln; gly-pro-L; L-alanylglycine; Ala-Leu; chromate; Glycerol; gly-asn-L; GLUM; gly-asp-L; Putrescine; TRHL; N-Acetyl-D-glucosamine; PAN; D-Fructose.

Boundary reactions, extracellular space, both ways: Co2+; Mg; Cl-; Zn2+; Mn2+; fe3; D-Glucose; NH3; Na+; Phosphate; Ca2+; K+; O2; H+; H2O; Sulfate; Cu2+.

Boundary reactions, cytosol, leaves the system: Biomass.